Exchange and demand reactions in an organism or community that the file does not name
Subsystem of SiFBA (taritkonuntakiet/dphil-fba-models), a genome-scale metabolic model of an organism or community that the file does not name. It holds 7 reactions.

Boundary reactions, extracellular, both ways: CAII; OXYGEN-MOLECULE; Pi; MGII; CARBON-DIOXIDE; KI.

Boundary reactions, extracellular, closed by default: Photon.